One subsystem of KBase model GCF_000020965.1, a genome-scale metabolic model of Dictyoglomus thermophilum H-6-12: 22 reactions and 26 genes.
The model file names no subsystems; reactions are grouped by the subsystem or pathway that their identifiers have in BiGG, VMH, KEGG or MetaCyc, so a group may be only a fragment of its pathway.

1. Cob(1)alamin transport via ABC system, EC 3.6.3.33
   H2O [cytosol] + ATP [cytosol] + Cbl [extracellular space] → ADP [cytosol] + Phosphate [cytosol] + H+ [cytosol] + Cbl [cytosol]
   Genes: DICTH_RS06390

2. D-glucosamine transport via PEP:Pyr PTS
   Phosphoenolpyruvate [cytosol] + GLUM [extracellular space] ⇌ Pyruvate [cytosol] + D-Glucosamine phosphate [cytosol]
   Genes: DICTH_RS00450

3. D-fructose transport via PEP:Pyr PTS
   Phosphoenolpyruvate [cytosol] + D-Fructose [extracellular space] ⇌ Pyruvate [cytosol] + D-fructose-1-phosphate [cytosol]
   Genes: DICTH_RS00450

4. mannitol transport via PEP:Pyr PTS
   Phosphoenolpyruvate [cytosol] + D-Mannitol [extracellular space] ⇌ Pyruvate [cytosol] + D-mannitol-1-phosphate [cytosol]
   Genes: DICTH_RS00450

5. maltose transport via PEP:Pyr PTS
   Phosphoenolpyruvate [cytosol] + Maltose [extracellular space] ⇌ Pyruvate [cytosol] + maltose-6-phosphate [cytosol]
   Genes: DICTH_RS00450

6. sucrose transport via PEP:Pyr PTS
   Phosphoenolpyruvate [cytosol] + Sucrose [extracellular space] ⇌ Pyruvate [cytosol] + 6-Phosphosucrose [cytosol]
   Genes: DICTH_RS00450

7. Galactitol transport via PEP:Pyr PTS
   Phosphoenolpyruvate [cytosol] + Dulcose [extracellular space] ⇌ Pyruvate [cytosol] + Galactitol 1-phosphate [cytosol]
   Genes: DICTH_RS00450

8. N-Acetyl-D-glucosamine transport via PEP:Pyr PTS
   Phosphoenolpyruvate [cytosol] + N-Acetyl-D-glucosamine [extracellular space] ⇌ Pyruvate [cytosol] + N-Acetyl-D-glucosamine 6-phosphate [cytosol]
   Genes: DICTH_RS00450

9. arbutin transport via PEP:Pyr PTS
   Phosphoenolpyruvate [cytosol] + Ursin [extracellular space] ⇌ Pyruvate [cytosol] + Arbutin-6P [cytosol]
   Genes: DICTH_RS00450

10. D-sorbitol transport via PEP:Pyr PTS
   Phosphoenolpyruvate [cytosol] + Sorbitol [extracellular space] ⇌ Pyruvate [cytosol] + Sorbitol 6-phosphate [cytosol]
   Genes: DICTH_RS00450

11. D-mannose transport via PEP:Pyr PTS
   Phosphoenolpyruvate [cytosol] + D-Mannose [extracellular space] ⇌ Pyruvate [cytosol] + D-mannose-6-phosphate [cytosol]
   Genes: DICTH_RS00450

12. D-glucose transport via PEP:Pyr PTS
   D-Glucose [extracellular space] + Phosphoenolpyruvate [cytosol] ⇌ Pyruvate [cytosol] + D-glucose-6-phosphate [cytosol]
   Genes: DICTH_RS00450

13. trehalose transport via PEP:Pyr PTS
   Phosphoenolpyruvate [cytosol] + TRHL [extracellular space] ⇌ Pyruvate [cytosol] + Trehalose 6-phosphate [cytosol]
   Genes: DICTH_RS00450

14. nonpolar-amino-acid-transporting ATPase, EC 3.6.3.22
   H2O [cytosol] + ATP [cytosol] + L-Leucine [extracellular space] → ADP [cytosol] + Phosphate [cytosol] + H+ [cytosol] + L-Leucine [cytosol]
   Genes: DICTH_RS03775 or DICTH_RS03755 or DICTH_RS03765 or DICTH_RS03770 or DICTH_RS03760

15. ATP phosphohydrolase (disaccharide-importing), EC 3.6.3.18
   H2O [cytosol] + ATP [cytosol] + Amylotriose [extracellular space] → ADP [cytosol] + Phosphate [cytosol] + H+ [cytosol] + Amylotriose [cytosol]
   Genes: DICTH_RS03355 and DICTH_RS03345 and DICTH_RS02610 and DICTH_RS02605 and DICTH_RS03350 and DICTH_RS02600 and DICTH_RS00295

16. Maltose-ABC transport, EC 3.6.3.18, 3.6.3.19, 3.A.1.1.-
   H2O [cytosol] + ATP [cytosol] + Maltose [extracellular space] → ADP [cytosol] + Phosphate [cytosol] + H+ [cytosol] + Maltose [cytosol]
   Genes: (DICTH_RS01435 and DICTH_RS01475 and DICTH_RS01445 and DICTH_RS01470 and DICTH_RS01440 and DICTH_RS01480) or (DICTH_RS03355 and DICTH_RS03345 and DICTH_RS02610 and DICTH_RS02605 and DICTH_RS03350 and DICTH_RS02600 and DICTH_RS00295)

17. manganese transport in via proton symport, EC 2.A.55.-.-
   Mn2+ [extracellular space] + H+ [extracellular space] → Mn2+ [cytosol] + H+ [cytosol]
   Genes: DICTH_RS01670

18. monosaccharide-transporting ATPase, EC 3.6.3.17
   H2O [cytosol] + ATP [cytosol] + D-Ribose [extracellular space] → ADP [cytosol] + Phosphate [cytosol] + H+ [cytosol] + D-Ribose [cytosol]
   Genes: DICTH_RS07525 and DICTH_RS01360

19. maltohexaose transport via ABC system
   H2O [cytosol] + ATP [cytosol] + Maltohexaose [extracellular space] → ADP [cytosol] + Phosphate [cytosol] + H+ [cytosol] + Maltohexaose [cytosol]
   Genes: (DICTH_RS02605 and DICTH_RS03350) or (DICTH_RS03355 and DICTH_RS02600 and DICTH_RS00295) or (DICTH_RS03345 and DICTH_RS02610)

20. nonpolar-amino-acid-transporting ATPase, EC 3.6.3.22
   H2O [cytosol] + ATP [cytosol] + L-Isoleucine [extracellular space] → ADP [cytosol] + Phosphate [cytosol] + H+ [cytosol] + L-Isoleucine [cytosol]
   Genes: DICTH_RS03775 or DICTH_RS03755 or DICTH_RS03765 or DICTH_RS03770 or DICTH_RS03760

21. ATP phosphohydrolase (polar-amino-acid-importing), EC 3.6.3.21, 7.4.2.1
   H2O [cytosol] + ATP [cytosol] + L-Glutamine [extracellular space] → ADP [cytosol] + Phosphate [cytosol] + L-Glutamine [cytosol] + H+ [cytosol]
   Genes: DICTH_RS04375 and DICTH_RS04385 and DICTH_RS04380

22. nonpolar-amino-acid-transporting ATPase, EC 3.6.3.22
   H2O [cytosol] + ATP [cytosol] + L-Valine [extracellular space] → ADP [cytosol] + Phosphate [cytosol] + H+ [cytosol] + L-Valine [cytosol]
   Genes: DICTH_RS03775 or DICTH_RS03755 or DICTH_RS03765 or DICTH_RS03770 or DICTH_RS03760

Subsystem: Transport, Inner Membrane